Pathway: Metabolic pathways - Acanthisitta chloris (rifleman) (part 5 of 12)
KEGG pathway achl01100
Organism: Acanthisitta chloris (rifleman) (Eukaryotes > Animals > Birds > Passeriformes)
Genes are placed on KEGG's reference pathway by orthology. The organism may not use every step.

## De novo purine biosynthesis, PRPP + glutamine => IMP (module M00048, partly present)
10) 1-(5'-Phosphoribosyl)-5-amino-4-imidazolecarboxamide <=> 1-(5'-Phosphoribosyl)-5-formamido-4-imidazolecarboxamide. 10-Formyltetrahydrofolate + 1-(5'-Phosphoribosyl)-5-amino-4-imidazolecarboxamide <=> Tetrahydrofolate + 1-(5'-Phosphoribosyl)-5-formamido-4-imidazolecarboxamide (R04560, EC 2.1.2.3). Catalysed by phosphoribosylaminoimidazolecarboxamide formyltransferase / IMP cyclohydrolase: ATIC (103810607).
11) 1-(5'-Phosphoribosyl)-5-formamido-4-imidazolecarboxamide <=> IMP. IMP + H2O <=> 1-(5'-Phosphoribosyl)-5-formamido-4-imidazolecarboxamide (R01127, EC 3.5.4.10). Catalysed by phosphoribosylaminoimidazolecarboxamide formyltransferase / IMP cyclohydrolase: ATIC.

## Lysine degradation, lysine => saccharopine => acetoacetyl-CoA (module M00032, partly present)
1) L-Lysine <=> N6-(L-1,3-Dicarboxypropyl)-L-lysine. N6-(L-1,3-Dicarboxypropyl)-L-lysine + NADP+ + H2O <=> L-Lysine + 2-Oxoglutarate + NADPH + H+ (R00716, EC 1.5.1.8). Catalysed by alpha-aminoadipic semialdehyde synthase: AASS (103803905).
2) N6-(L-1,3-Dicarboxypropyl)-L-lysine <=> L-2-Aminoadipate 6-semialdehyde. N6-(L-1,3-Dicarboxypropyl)-L-lysine + NAD+ + H2O <=> L-Glutamate + L-2-Aminoadipate 6-semialdehyde + NADH + H+ (R02313, EC 1.5.1.9). Catalysed by alpha-aminoadipic semialdehyde synthase: AASS.
3) L-2-Aminoadipate 6-semialdehyde <=> L-2-Aminoadipate. L-2-Aminoadipate 6-semialdehyde + NAD+ + H2O <=> L-2-Aminoadipate + NADH + H+ (R03102, EC 1.2.1.31). Catalysed by aldehyde dehydrogenase family 7 member A1: ALDH7A1. Alternatively: L-2-Aminoadipate 6-semialdehyde + NADP+ + H2O <=> L-2-Aminoadipate + NADPH + H+ (R03103, EC 1.2.1.31). Catalysed by aldehyde dehydrogenase family 7 member A1: ALDH7A1.
4) L-2-Aminoadipate <=> 2-Oxoadipate. L-2-Aminoadipate + 2-Oxoglutarate <=> 2-Oxoadipate + L-Glutamate (R01939, EC 2.6.1.39). Catalysed by kynurenine/2-aminoadipate aminotransferase: AADAT (103798327).
5) 2-Oxoadipate + Enzyme N6-(lipoyl)lysine => [Dihydrolipoyllysine-residue succinyltransferase] S-glutaryldihydrolipoyllysine. 2-Oxoadipate + Enzyme N6-(lipoyl)lysine <=> [Dihydrolipoyllysine-residue succinyltransferase] S-glutaryldihydrolipoyllysine + CO2 (R01940, EC 1.2.4.-). Catalysed by 2-oxoadipate dehydrogenase E1 component: DHTKD1 (103802633). Alternatively: 2-Oxoadipate + Thiamin diphosphate <=> 4-Carboxy-1-hydroxybutyryl-ThPP + CO2 (R13166, EC 1.2.4.-). Catalysed by 2-oxoadipate dehydrogenase E1 component: DHTKD1. Then: 4-Carboxy-1-hydroxybutyryl-ThPP + Enzyme N6-(lipoyl)lysine <=> [Dihydrolipoyllysine-residue succinyltransferase] S-glutaryldihydrolipoyllysine + Thiamin diphosphate (R13167, EC 1.2.4.-). Catalysed by 2-oxoadipate dehydrogenase E1 component: DHTKD1.
6) [Dihydrolipoyllysine-residue succinyltransferase] S-glutaryldihydrolipoyllysine => Glutaryl-CoA. Glutaryl-CoA + Enzyme N6-(dihydrolipoyl)lysine <=> CoA + [Dihydrolipoyllysine-residue succinyltransferase] S-glutaryldihydrolipoyllysine (R02571, EC 2.3.1.61). Catalysed by 2-oxoglutarate dehydrogenase E2 component (dihydrolipoamide succinyltransferase): DLST.
Alternative to steps 5-6: 2-Oxoadipate <=> Glutaryl-CoA. 2-Oxoadipate + CoA + NAD+ <=> Glutaryl-CoA + CO2 + NADH + H+ (R01933, EC 1.2.1.-). Catalysed by dihydrolipoyl dehydrogenase: DLD; 2-oxoglutarate dehydrogenase E2 component (dihydrolipoamide succinyltransferase): DLST; 2-oxoadipate dehydrogenase E1 component: DHTKD1.
7) New starting compound: Enzyme N6-(dihydrolipoyl)lysine <=> Enzyme N6-(lipoyl)lysine. Reaction R07618 (DLD), as in step 6 of module M00009.
8) From the product of step 6: Glutaryl-CoA <=> Crotonoyl-CoA. Reaction R02488. No gene is listed for this step.
9) Crotonoyl-CoA <=> (S)-3-Hydroxybutanoyl-CoA. Reaction R03026 (ECHS1, EHHADH, HADHA), as in step 26 of module M00087.
10) (S)-3-Hydroxybutanoyl-CoA <=> Acetoacetyl-CoA. Reaction R01975 (HADH, EHHADH), as in step 27 of module M00087.

## O-glycan biosynthesis, mannose type (core M3) (module M00872, partly present)
1) Dolichyl phosphate D-mannose + [Protein]-L-serine <=> (Man)1 (Ser/Thr)1. Dolichyl phosphate D-mannose + [Protein]-L-serine <=> Dolichyl phosphate + G13027 (R07620, EC 2.4.1.109). Catalysed by dolichyl-phosphate-mannose-protein mannosyltransferase: POMT1 (103805744).
2) (Man)1 (Ser/Thr)1 <=> (GlcNAc)1 (Man)1 (Ser/Thr)1. UDP-N-acetyl-D-glucosamine + G13027 <=> UDP + G13087 (R11407, EC 2.4.1.312). Catalysed by protein O-mannose beta-1,4-N-acetylglucosaminyltransferase: POMGNT2 (103803427).
3) (GlcNAc)1 (Man)1 (Ser/Thr)1 <=> O-mannose core M3. G13087 + UDP-N-acetyl-D-galactosamine <=> O-mannose core M3 + UDP (R12292, EC 2.4.1.313). Catalysed by beta-1,3-N-acetylgalactosaminyltransferase 2: B3GALNT2 (103809677).
4) O-mannose core M3 <=> Phospho-core M3. O-mannose core M3 + ATP <=> Phospho-core M3 + ADP (R12293, EC 2.7.1.183). Catalysed by glycoprotein-mannosyl O6-kinase: POMK (103806002).
5) New starting compound: CTP + D-Ribitol 5-phosphate <=> CDP-ribitol. CTP + D-Ribitol 5-phosphate <=> Diphosphate + CDP-ribitol (R02921, EC 2.7.7.40). Catalysed by D-ribitol-5-phosphate cytidylyltransferase: CRPPA (103800986).
6) CDP-ribitol + Phospho-core M3 <=> (GalNAc)1 (GlcNAc)1 (Man)1 (Rib-ol)1 (P)2 (Ser/Thr)1. Phospho-core M3 + CDP-ribitol <=> G13093 + CMP (R12294, EC 2.7.8.-). Catalysed by fukutin: FKTN (103809700).
7) (GalNAc)1 (GlcNAc)1 (Man)1 (Rib-ol)1 (P)2 (Ser/Thr)1 <=> (GalNAc)1 (GlcNAc)1 (Man)1 (Rib-ol)2 (P)3 (Ser/Thr)1. Reaction R12295. No gene is listed for this step.
8) (GalNAc)1 (GlcNAc)1 (Man)1 (Rib-ol)2 (P)3 (Ser/Thr)1 <=> (GalNAc)1 (GlcNAc)1 (Man)1 (Rib-ol)2 (Xyl)1 (P)3 (Ser/Thr)1. UDP-D-xylose + G13094 <=> UDP + G13095 (R12244, EC 2.4.2.61). Catalysed by alpha-dystroglycan beta1,4-xylosyltransferase: RXYLT1 (103799890).
9) (GalNAc)1 (GlcNAc)1 (Man)1 (Rib-ol)2 (Xyl)1 (P)3 (Ser/Thr)1 <=> (GalNAc)1 (GlcA)1 (GlcNAc)1 (Man)1 (Rib-ol)2 (Xyl)1 (P)3 (Ser/Thr)1. Reaction R12296. No gene is listed for this step.
10) (GalNAc)1 (GlcA)1 (GlcNAc)1 (Man)1 (Rib-ol)2 (Xyl)1 (P)3 (Ser/Thr)1 <=> (GalNAc)1 (GlcA)1 (GlcNAc)1 (Man)1 (Rib-ol)2 (Xyl)2 (P)3 (Ser/Thr)1. G13096 + UDP-D-xylose <=> G13097 + UDP (R12297, EC 2.4.2.-). Catalysed by glycosyltransferase-like protein LARGE: 103798444, 103799036.
11) (GalNAc)1 (GlcA)1 (GlcNAc)1 (Man)1 (Rib-ol)2 (Xyl)2 (P)3 (Ser/Thr)1 <=> (GalNAc)1 (GlcA)2 (GlcNAc)1 (Man)1 (Rib-ol)2 (Xyl)2 (P)3 (Ser/Thr)1. G13097 + UDP-D-glucuronate <=> G13098 + UDP (R12298, EC 2.4.1.-). Catalysed by glycosyltransferase-like protein LARGE: 103798444, 103799036.

## GPI-anchor biosynthesis, core oligosaccharide (module M00065, partly present)
1) 1-Phosphatidyl-D-myo-inositol <=> (GlcNAc)1 (Ino-P)1. UDP-N-acetyl-D-glucosamine + 1-Phosphatidyl-D-myo-inositol <=> UDP + G00143 (R05916, EC 2.4.1.198). Catalysed by phosphatidylinositol N-acetylglucosaminyltransferase subunit H: PIGH (103811408); phosphatidylinositol N-acetylglucosaminyltransferase subunit Q: PIGQ (103810684); phosphatidylinositol N-acetylglucosaminyltransferase subunit P: PIGP (103806724); dolichol phosphate-mannose biosynthesis regulatory protein: DPM2 (103804630); phosphatidylinositol N-acetylglucosaminyltransferase subunit Y: PIGY (103799247).
2) (GlcNAc)1 (Ino-P)1 <=> (GlcN)1 (Ino-P)1. Reaction R05917. No gene is listed for this step.
3) (GlcN)1 (Ino-P)1 <=> (GlcN)1 (Ino(acyl)-P)1. G00144 + Palmitoyl-CoA <=> G00145 + CoA (R05918, EC 2.3.-.-). Catalysed by glucosaminylphosphatidylinositol acyltransferase: PIGW (103797187).
4) (GlcN)1 (Ino(acyl)-P)1 <=> (GlcN)1 (Ino(acyl)-P)1 (Man)1. Dolichyl phosphate D-mannose + G00145 <=> Dolichyl phosphate + G00146 (R05919, EC 2.4.1.-). Catalysed by GPI mannosyltransferase 1 subunit X: PIGX (103805771).
5) (GlcN)1 (Ino(acyl)-P)1 (Man)1 <=> (GlcN)1 (Ino(acyl)-P)1 (Man)2. G00146 + Dolichyl phosphate D-mannose <=> G13128 + Dolichyl phosphate (R12350, EC 2.4.1.-). Catalysed by GPI mannosyltransferase 2: PIGV (103811135).
6) (GlcN)1 (Ino(acyl)-P)1 (Man)2 <=> (GlcN)1 (Ino(acyl)-P)1 (Man)2 (EtN)1 (P)1. G13128 + Phosphatidylethanolamine <=> G00148 + 1,2-Diacyl-sn-glycerol (R12351, EC 2.7.-.-). Catalysed by GPI ethanolamine phosphate transferase 1: PIGN (103810950).
7) (GlcN)1 (Ino(acyl)-P)1 (Man)2 (EtN)1 (P)1 <=> (GlcN)1 (Ino(acyl)-P)1 (Man)3 (EtN)1 (P)1. Dolichyl phosphate D-mannose + G00148 <=> Dolichyl phosphate + G00149 (R05922, EC 2.4.1.-). Catalysed by GPI mannosyltransferase 3: PIGB (103805933).
8) (GlcN)1 (Ino(acyl)-P)1 (Man)3 (EtN)1 (P)1 <=> (GlcN)1 (Ino(acyl)-P)1 (Man)3 (EtN)2 (P)2. Phosphatidylethanolamine + G00149 <=> 1,2-Diacyl-sn-glycerol + G13044 (R08107, EC 2.7.-.-). Catalysed by GPI ethanolamine phosphate transferase 2/3 subunit F: PIGF (103807621); GPI ethanolamine phosphate transferase 3 subunit O: PIGO (103804635).
9) (GlcN)1 (Ino(acyl)-P)1 (Man)3 (EtN)2 (P)2 <=> (GlcN)1 (Ino(acyl)-P)1 (Man)3 (EtN)3 (P)3. Phosphatidylethanolamine + G13044 <=> 1,2-Diacyl-sn-glycerol + G13152 (R12702, EC 2.7.-.-). Catalysed by GPI ethanolamine phosphate transferase 2/3 subunit F: PIGF.

## Methionine salvage pathway (module M00034, partly present)
1) L-Methionine <=> S-Adenosyl-L-methionine. Reaction R00177 (MAT2B, 103805057, 103806020, 103807829), as in step 1 of module M00035.
2) S-Adenosyl-L-methionine <=> S-Adenosylmethioninamine. S-Adenosyl-L-methionine + H+ <=> S-Adenosylmethioninamine + CO2 (R00178, EC 4.1.1.50). Catalysed by S-adenosylmethionine decarboxylase: AMD1 (103800798).
3) S-Adenosylmethioninamine <=> 5'-Methylthioadenosine. S-Adenosylmethioninamine + Putrescine <=> 5'-Methylthioadenosine + Spermidine (R01920, EC 2.5.1.16). Catalysed by spermidine synthase: SRM (103801713).
4) 5'-Methylthioadenosine <=> 5-Methylthio-D-ribose. Reaction R01401. No gene is listed for this step.
5) 5-Methylthio-D-ribose <=> S-Methyl-5-thio-D-ribose 1-phosphate. Reaction R04143. No gene is listed for this step.
Alternative to steps 4-5: 5'-Methylthioadenosine <=> S-Methyl-5-thio-D-ribose 1-phosphate. 5'-Methylthioadenosine + Orthophosphate <=> Adenine + S-Methyl-5-thio-D-ribose 1-phosphate (R01402, EC 2.4.2.28). Catalysed by 5'-methylthioadenosine phosphorylase: MTAP (103803050); purine-nucleoside/S-methyl-5'-thioadenosine phosphorylase / adenosine deaminase: LACC1.
6) S-Methyl-5-thio-D-ribose 1-phosphate <=> S-Methyl-5-thio-D-ribulose 1-phosphate. Reaction R04420. No gene is listed for this step.
7) S-Methyl-5-thio-D-ribulose 1-phosphate <=> 2,3-Diketo-5-methylthiopentyl-1-phosphate. Reaction R07392. No gene is listed for this step.
8) 2,3-Diketo-5-methylthiopentyl-1-phosphate <=> 2-Hydroxy-3-keto-5-methylthiopentenyl-1-phosphate. Reaction R07393. No gene is listed for this step.
9) 2-Hydroxy-3-keto-5-methylthiopentenyl-1-phosphate <=> 1,2-Dihydroxy-5-(methylthio)pent-1-en-3-one. Reaction R07394. No gene is listed for this step.
Alternative to steps 8-9: 2,3-Diketo-5-methylthiopentyl-1-phosphate <=> 1,2-Dihydroxy-5-(methylthio)pent-1-en-3-one. 2,3-Diketo-5-methylthiopentyl-1-phosphate + H2O <=> 1,2-Dihydroxy-5-(methylthio)pent-1-en-3-one + Orthophosphate (R07395, EC 3.1.3.77). Catalysed by enolase-phosphatase E1: ENOPH1 (103800438).
10) 1,2-Dihydroxy-5-(methylthio)pent-1-en-3-one <=> 4-Methylthio-2-oxobutanoic acid. 1,2-Dihydroxy-5-(methylthio)pent-1-en-3-one + Oxygen <=> 4-Methylthio-2-oxobutanoic acid + Formate (R07364, EC 1.13.11.54). Catalysed by 1,2-dihydroxy-3-keto-5-methylthiopentene dioxygenase: ADI1 (103810843).
11) 4-Methylthio-2-oxobutanoic acid <=> L-Methionine. 4-Methylthio-2-oxobutanoic acid + L-Glutamate <=> L-Methionine + 2-Oxoglutarate (R07396, EC 2.6.1.5). Catalysed by tyrosine aminotransferase: TAT.

## Heparan sulfate degradation (module M00078, partly present)
1) Heparan sulfate <=> (GlcA)2 (GlcN)1 (GlcNAc)1 (LIdoA)1 (S)4. Heparan sulfate + H2O <=> Heparan sulfate + G13034 (R07811, EC 3.2.1.-). Catalysed by heparanase 2: HPSE2 (103801134).
2) (GlcA)2 (GlcN)1 (GlcNAc)1 (LIdoA)1 (S)4 <=> (GlcA)2 (GlcN)1 (GlcNAc)1 (LIdoA)1 (S)3. G13034 + H2O <=> G13035 + Sulfate (R07812, EC 3.1.6.13). Catalysed by iduronate 2-sulfatase: IDS (103808203).
3) (GlcA)2 (GlcN)1 (GlcNAc)1 (LIdoA)1 (S)3 <=> (GlcA)2 (GlcN)1 (GlcNAc)1 (S)3. G13035 + H2O <=> G13036 + L-Iduronic acid (R07813, EC 3.2.1.76). Catalysed by L-iduronidase: IDUA (103803012).
4) (GlcA)2 (GlcN)1 (GlcNAc)1 (S)3 <=> (GlcA)2 (GlcN)1 (GlcNAc)1 (S)2. G13036 + H2O <=> G13037 + Sulfate (R07814, EC 3.10.1.1). Catalysed by N-sulfoglucosamine sulfohydrolase: SGSH (103800649).
5) (GlcA)2 (GlcN)1 (GlcNAc)1 (S)2 <=> (GlcA)2 (GlcNAc)2 (S)2. Acetyl-CoA + G13037 <=> CoA + G13038 (R07815, EC 2.3.1.78). Catalysed by heparan-alpha-glucosaminide N-acetyltransferase: HGSNAT (103800596).
6) (GlcA)2 (GlcNAc)2 (S)2 <=> (GlcA)2 (GlcNAc)1 (S)2. Reaction R07816. No gene is listed for this step.
7) (GlcA)2 (GlcNAc)1 (S)2 <=> (GlcA)2 (GlcNAc)1 (S)1. Reaction R07817. No gene is listed for this step.
8) (GlcA)2 (GlcNAc)1 (S)1 <=> (GlcA)1 (GlcNAc)1 (S)1. G13040 + H2O <=> G09660 + D-Glucuronate (R07818, EC 3.2.1.31). Catalysed by beta-glucuronidase: GUSB.
9) (GlcA)1 (GlcNAc)1 (S)1 <=> (GlcA)1 (GlcNAc)1. G09660 + H2O <=> G02632 + Sulfate (R07819, EC 3.1.6.14). Catalysed by N-acetylglucosamine-6-sulfatase: GNS.

## NAD biosynthesis, tryptophan => quinolinate => NAD (module M00912, partly present)
1) L-Tryptophan <=> L-Formylkynurenine. Reaction R00678 (103803251, 103810312, 103809592), as in step 1 of module M00038.
2) L-Formylkynurenine <=> L-Kynurenine. Reaction R01959 (AFMID), as in step 2 of module M00038.
3) L-Kynurenine <=> 3-Hydroxy-L-kynurenine. Reaction R01960 (KMO), as in step 3 of module M00038.
4) 3-Hydroxy-L-kynurenine <=> 3-Hydroxyanthranilate. Reaction R02668 (KYNU), as in step 4 of module M00038.
5) 3-Hydroxyanthranilate <=> 2-Amino-3-carboxymuconate semialdehyde. Reaction R02665 (HAAO), as in step 5 of module M00038.
6) 2-Amino-3-carboxymuconate semialdehyde <=> Quinolinate. Quinolinate + H2O <=> 2-Amino-3-carboxymuconate semialdehyde (R04293). Non-enzymatic.
7) Quinolinate <=> Nicotinate D-ribonucleotide. Reaction R03348. No gene is listed for this step.
8) Nicotinate D-ribonucleotide <=> Deamino-NAD+. ATP + Nicotinate D-ribonucleotide <=> Diphosphate + Deamino-NAD+ (R03005, EC 2.7.7.1, 2.7.7.18). Catalysed by nicotinamide mononucleotide adenylyltransferase: NMNAT3 (103798030), NMNAT2 (103804097), NMNAT1 (103804182).
9) Deamino-NAD+ <=> NAD+. ATP + Deamino-NAD+ + L-Glutamine + H2O <=> AMP + Diphosphate + NAD+ + L-Glutamate (R00257, EC 6.3.5.1). Catalysed by NAD+ synthase (glutamine-hydrolysing): NADSYN1 (103798771).

## Leucine degradation, leucine => acetoacetate + acetyl-CoA (module M00036, partly present)
1) L-Leucine <=> 4-Methyl-2-oxopentanoate. L-Leucine + 2-Oxoglutarate <=> 4-Methyl-2-oxopentanoate + L-Glutamate (R01090, EC 2.6.1.42). Catalysed by branched-chain amino acid aminotransferase: BCAT1 (103807478).
2) 4-Methyl-2-oxopentanoate + Enzyme N6-(lipoyl)lysine => [Dihydrolipoyllysine-residue (2-methylpropanoyl)transferase] S-(3-methylbutanoyl)dihydrolipoyllysine. Reaction R07601 then R07602. No gene is listed for this step.
3) [Dihydrolipoyllysine-residue (2-methylpropanoyl)transferase] S-(3-methylbutanoyl)dihydrolipoyllysine <=> 3-Methylbutanoyl-CoA + Enzyme N6-(dihydrolipoyl)lysine. 3-Methylbutanoyl-CoA + Enzyme N6-(dihydrolipoyl)lysine <=> CoA + [Dihydrolipoyllysine-residue (2-methylpropanoyl)transferase] S-(3-methylbutanoyl)dihydrolipoyllysine (R04097, EC 2.3.1.168). Catalysed by 2-oxoisovalerate dehydrogenase E2 component (dihydrolipoyl transacylase): DBT (103797655).
4) Enzyme N6-(dihydrolipoyl)lysine <=> Enzyme N6-(lipoyl)lysine. Reaction R07618 (DLD), as in step 6 of module M00009.
5) From the product of step 3: 3-Methylbutanoyl-CoA <=> 3-Methylcrotonyl-CoA. 3-Methylbutanoyl-CoA + FAD <=> 3-Methylcrotonyl-CoA + FADH2 (R04095, EC 1.3.8.4, 1.3.8.7). Catalysed by acyl-CoA dehydrogenase: ACADM; isovaleryl-CoA dehydrogenase: IVD (103806602).
6) 3-Methylcrotonyl-CoA <=> 3-Methylglutaconyl-CoA. ATP + 3-Methylcrotonyl-CoA + HCO3- <=> ADP + Orthophosphate + 3-Methylglutaconyl-CoA (R04138, EC 6.4.1.4). Catalysed by 3-methylcrotonyl-CoA carboxylase alpha subunit: MCCC1 (103808467); 3-methylcrotonyl-CoA carboxylase beta subunit: 103810598, 103811074.
7) 3-Methylglutaconyl-CoA <=> (S)-3-Hydroxy-3-methylglutaryl-CoA. Reaction R02085. No gene is listed for this step.
8) (S)-3-Hydroxy-3-methylglutaryl-CoA <=> Acetoacetate. (S)-3-Hydroxy-3-methylglutaryl-CoA <=> Acetyl-CoA + Acetoacetate (R01360, EC 4.1.3.4). Catalysed by hydroxymethylglutaryl-CoA lyase: HMGCL (103809218).

## Malonate semialdehyde pathway, propanoyl-CoA => acetyl-CoA (module M00013, partly present)
1) Propanoyl-CoA <=> Propenoyl-CoA. Electron-transferring flavoprotein + Propanoyl-CoA <=> Reduced electron-transferring flavoprotein + Propenoyl-CoA (R04432, EC 1.3.8.1). Catalysed by butyryl-CoA dehydrogenase: ACADS. Alternatively: Propanoyl-CoA + Oxygen <=> Propenoyl-CoA + Hydrogen peroxide (R12356, EC 1.3.3.6). Catalysed by acyl-CoA oxidase: ACOX3, ACOX1.
2) Propenoyl-CoA <=> 3-Hydroxypropionyl-CoA. 3-Hydroxypropionyl-CoA <=> Propenoyl-CoA + H2O (R03045, EC 4.2.1.17). Catalysed by enoyl-CoA hydratase: ECHS1; enoyl-CoA hydratase / 3-hydroxyacyl-CoA dehydrogenase / 3,2-trans-enoyl-CoA isomerase: EHHADH; enoyl-CoA hydratase / long-chain 3-hydroxyacyl-CoA dehydrogenase: HADHA.
3) 3-Hydroxypropionyl-CoA <=> 3-Hydroxypropanoate. 3-Hydroxypropanoate + CoA <=> 3-Hydroxypropionyl-CoA + H2O (R03158, EC 3.1.2.4). Catalysed by 3-hydroxyisobutyryl-CoA hydrolase: HIBCH (103801739).
4) 3-Hydroxypropanoate <=> 3-Oxopropanoate. Reaction R01608. No gene is listed for this step.
5) 3-Oxopropanoate <=> Acetyl-CoA. 3-Oxopropanoate + CoA + NAD+ <=> Acetyl-CoA + CO2 + NADH + H+ (R00705, EC 1.2.1.18, 1.2.1.27). Catalysed by malonate-semialdehyde dehydrogenase (acetylating) / methylmalonate-semialdehyde dehydrogenase: ALDH6A1 (103802640). Alternatively: 3-Oxopropanoate + CoA + NADP+ <=> Acetyl-CoA + CO2 + NADPH + H+ (R00706, EC 1.2.1.18). Catalysed by malonate-semialdehyde dehydrogenase (acetylating) / methylmalonate-semialdehyde dehydrogenase: ALDH6A1.

## Heme biosynthesis, plants and bacteria, glutamate => heme (module M00121, partly present)
1) L-Glutamate <=> L-Glutamyl-tRNA(Glu). tRNA(Glu) + L-Glutamate + ATP <=> L-Glutamyl-tRNA(Glu) + Diphosphate + AMP (R05578, EC 6.1.1.17). Catalysed by glutamyl-tRNA synthetase: EARS2 (103803744); bifunctional glutamyl/prolyl-tRNA synthetase: EPRS1 (103808649).
2) L-Glutamyl-tRNA(Glu) <=> (S)-4-Amino-5-oxopentanoate. Reaction R04109. No gene is listed for this step.
3) (S)-4-Amino-5-oxopentanoate <=> 5-Aminolevulinate. Reaction R02272. No gene is listed for this step.
4) 5-Aminolevulinate <=> Porphobilinogen. 2 5-Aminolevulinate <=> Porphobilinogen + 2 H2O (R00036, EC 4.2.1.24). Catalysed by porphobilinogen synthase: ALAD (103807011).
5) Porphobilinogen <=> Hydroxymethylbilane. 4 Porphobilinogen + H2O <=> Hydroxymethylbilane + 4 Ammonia (R00084, EC 2.5.1.61). Catalysed by hydroxymethylbilane synthase: HMBS (103809843).
6) Hydroxymethylbilane <=> Uroporphyrinogen III. Hydroxymethylbilane <=> Uroporphyrinogen III + H2O (R03165, EC 4.2.1.75). Catalysed by uroporphyrinogen-III synthase: UROS (103804937).
7) Uroporphyrinogen III <=> Coproporphyrinogen III. Uroporphyrinogen III <=> Coproporphyrinogen III + 4 CO2 (R03197, EC 4.1.1.37). Catalysed by uroporphyrinogen decarboxylase: UROD (103809885).
8) Coproporphyrinogen III <=> Protoporphyrinogen IX. Reaction R03220 or R06895. No gene is listed for this step.
9) Protoporphyrinogen IX <=> Protoporphyrin. Reaction R03222 or R09489 or R12605. No gene is listed for this step.
10) Protoporphyrin <=> Heme. Protoporphyrin + Fe2+ <=> Heme + 2 H+ (R00310, EC 4.98.1.1). Catalysed by protoporphyrin/coproporphyrin ferrochelatase: FECH (103808867).

## C5 isoprenoid biosynthesis, mevalonate pathway (module M00095, partly present)
1) Acetyl-CoA <=> Acetoacetyl-CoA. Reaction R00238 (ACAT1, ACAT2, ACAA2, HADHB, ACAA1), as in step 28 of module M00087.
2) Acetoacetyl-CoA + Acetyl-CoA <=> (S)-3-Hydroxy-3-methylglutaryl-CoA. (S)-3-Hydroxy-3-methylglutaryl-CoA + CoA <=> Acetyl-CoA + H2O + Acetoacetyl-CoA (R01978, EC 2.3.3.10). Catalysed by hydroxymethylglutaryl-CoA synthase: HMGCS1 (103799352), 103805190.
3) (S)-3-Hydroxy-3-methylglutaryl-CoA <=> (R)-Mevalonate. (R)-Mevalonate + CoA + 2 NADP+ <=> (S)-3-Hydroxy-3-methylglutaryl-CoA + 2 NADPH + 2 H+ (R02082, EC 1.1.1.34). Catalysed by hydroxymethylglutaryl-CoA reductase (NADPH): 103797889.
4) (R)-Mevalonate <=> (R)-5-Phosphomevalonate. ATP + (R)-Mevalonate <=> ADP + (R)-5-Phosphomevalonate (R02245, EC 2.7.1.36). Catalysed by mevalonate kinase: MVK (103812080).
5) (R)-5-Phosphomevalonate <=> (R)-5-Diphosphomevalonate. ATP + (R)-5-Phosphomevalonate <=> ADP + (R)-5-Diphosphomevalonate (R03245, EC 2.7.4.2). Catalysed by phosphomevalonate kinase: PMVK (103805513).
6) (R)-5-Diphosphomevalonate <=> Isopentenyl diphosphate. Reaction R01121. No gene is listed for this step.
7) Isopentenyl diphosphate <=> Dimethylallyl diphosphate (R01123, EC 5.3.3.2). Catalysed by isopentenyl-diphosphate Delta-isomerase: 103801568.

## Photorespiration (module M00532, partly present)
1) D-Ribulose 1,5-bisphosphate <=> 2-Phosphoglycolate + 3-Phospho-D-glycerate. Reaction R03140. No gene is listed for this step.
2) 2-Phosphoglycolate <=> Glycolate. Reaction R01334. No gene is listed for this step.
3) Glycolate + Oxygen <=> Glyoxylate + Hydrogen peroxide (R00475, EC 1.1.3.15). Catalysed by (S)-2-hydroxy-acid oxidase: HAO2 (103801072), 103807236.
4) Hydrogen peroxide => Oxygen. 2 Hydrogen peroxide <=> Oxygen + 2 H2O (R00009, EC 1.11.1.6). Catalysed by catalase: CAT (103810953).
5) From the product of step 3: Glyoxylate + L-Glutamate <=> 2-Oxoglutarate + Glycine. Glycine + 2-Oxoglutarate <=> Glyoxylate + L-Glutamate (R00372, EC 2.6.1.44). Catalysed by alanine-glyoxylate transaminase / (R)-3-amino-2-methylpropionate-pyruvate transaminase: AGXT2 (103798198); alanine-glyoxylate transaminase / serine-glyoxylate transaminase / serine-pyruvate transaminase: AGXT (103800770).
Alternative to step 5: Glyoxylate <=> Glycine. L-Alanine + Glyoxylate <=> Pyruvate + Glycine (R00369, EC 2.6.1.44). Catalysed by alanine-glyoxylate transaminase / (R)-3-amino-2-methylpropionate-pyruvate transaminase: AGXT2; alanine-glyoxylate transaminase / serine-glyoxylate transaminase / serine-pyruvate transaminase: AGXT.
6) Glycine <=> L-Serine. Reaction R00945 (103802928, SHMT1), as in step 1 of module M00141.
7) L-Serine + Glyoxylate <=> Hydroxypyruvate + Glycine (R00588, EC 2.6.1.45). Catalysed by alanine-glyoxylate transaminase / serine-glyoxylate transaminase / serine-pyruvate transaminase: AGXT.
8) Hydroxypyruvate <=> D-Glycerate. Reaction R01388 or R01392. No gene is listed for this step.
9) D-Glycerate <=> 3-Phospho-D-glycerate. Reaction R01514. No gene is listed for this step.
10) From the product of step 7: Glycine <=> Ammonia. Reaction R01221 (GLDC, DLD, AMT, GCSH), as in step 4 of module M00621.

## C19-Steroid hormone biosynthesis (androgen backdoor pathway), pregnenolone => androsterone => dihydrotestosterone (module M00977, partly present)
1) Pregnenolone <=> 17alpha-Hydroxypregnenolone. Reaction R03783 (103809385), as in step 1 of module M00110.
2) 17alpha-Hydroxypregnenolone <=> 17alpha-Hydroxyprogesterone. 17alpha-Hydroxypregnenolone + NAD+ <=> 17alpha-Hydroxyprogesterone + NADH + H+ (R03327, EC 1.1.1.145, 5.3.3.1). Catalysed by 3beta-hydroxy-Delta5-steroid dehydrogenase / steroid Delta-isomerase: 103801073.
3) 17alpha-Hydroxyprogesterone <=> 5alpha-Pregnan-17alpha-ol-3,20-dione. 5alpha-Pregnan-17alpha-ol-3,20-dione + NADP+ <=> 17alpha-Hydroxyprogesterone + NADPH + H+ (R13215, EC 1.3.1.22). Catalysed by 3-oxo-5-alpha-steroid 4-dehydrogenase 1: SRD5A1.
4) 5alpha-Pregnan-17alpha-ol-3,20-dione <=> 5alpha-Pregnane-3alpha,17alpha-diol-20-one. Reaction R13216 or R13217. No gene is listed for this step.
5) 5alpha-Pregnane-3alpha,17alpha-diol-20-one <=> Androsterone. 5alpha-Pregnane-3alpha,17alpha-diol-20-one + [Reduced NADPH---hemoprotein reductase] + Oxygen <=> Androsterone + Acetate + [Oxidized NADPH---hemoprotein reductase] + H2O (R13218, EC 1.14.14.32). Catalysed by steroid 17alpha-monooxygenase / 17alpha-hydroxyprogesterone deacetylase: 103809385.
6) Androsterone <=> Androstan-3alpha,17beta-diol. Androsterone + NADPH + H+ <=> Androstan-3alpha,17beta-diol + NADP+ (R13219, EC 1.1.1.64). Catalysed by testosterone 17beta-dehydrogenase (NADP+): HSD17B3.
7) Androstan-3alpha,17beta-diol <=> Dihydrotestosterone. Androstan-3alpha,17beta-diol + NAD+ <=> Dihydrotestosterone + NADH + H+ (R04330, EC 1.1.1.-). Catalysed by retinol dehydrogenase / 3alpha-hydroxysteroid dehydrogenase: DHRS9 (103803591).

## O-glycan biosynthesis, mucin type core (module M00056, partly present)
1) [Protein]-L-serine + UDP-N-acetyl-D-galactosamine <=> Tn antigen. UDP-N-acetyl-D-galactosamine + [Protein]-L-serine <=> UDP + Tn antigen (R05907, EC 2.4.1.41). Catalysed by polypeptide N-acetylgalactosaminyltransferase: GALNT12 (103797182), GALNT1 (103798911), 103799065, GALNT16 (103799102), GALNT5 (103799568), GALNT15 (103800279), GALNT18 (103801378), GALNT7 (103802666), GALNT2 (103803323), GALNT3 (103804087), 103804410, GALNT6 (103808046), GALNT14 (103811027), 103811680, GALNT4 (103812066).
2) Tn antigen <=> Thomsen-Friedenreich antigen. UDP-D-galactose + Tn antigen <=> UDP + Thomsen-Friedenreich antigen (R05908, EC 2.4.1.122). Catalysed by glycoprotein-N-acetylgalactosamine 3-beta-galactosyltransferase: C1GALT1 (103810316); C1GALT1-specific chaperone 1: C1GALT1C1 (103809748).
3) Thomsen-Friedenreich antigen <=> (Gal)1 (GalNAc)1 (GlcNAc)1 (Ser/Thr)1. UDP-N-acetyl-D-glucosamine + Thomsen-Friedenreich antigen <=> UDP + G00025 (R05912, EC 2.4.1.102). Catalysed by beta-1,3-galactosyl-O-glycosyl-glycoprotein beta-1,6-N-acetylglucosaminyltransferase: GCNT1 (103798592); N-acetylglucosaminyltransferase 3, mucin type: GCNT3 (103809380); beta-1,6-N-acetylglucosaminyltransferase 4: GCNT4 (103802325).
4) From the product of step 1: Tn antigen <=> (GalNAc)1 (GlcNAc)1 (Ser/Thr)1. Reaction R05909. No gene is listed for this step.
5) (GalNAc)1 (GlcNAc)1 (Ser/Thr)1 <=> (GalNAc)1 (GlcNAc)2 (Ser/Thr)1. UDP-N-acetyl-D-glucosamine + G00028 <=> UDP + G00029 (R05915, EC 2.4.1.148). Catalysed by N-acetylglucosaminyltransferase 3, mucin type: GCNT3.
6) From the product of step 1: Tn antigen <=> (GalNAc)1 (GlcNAc)1 (Ser/Thr)1. UDP-N-acetyl-D-glucosamine + Tn antigen <=> UDP + G00031 (R05910, EC 2.4.1.102). Catalysed by beta-1,3-galactosyl-O-glycosyl-glycoprotein beta-1,6-N-acetylglucosaminyltransferase: GCNT1.

## Catecholamine biosynthesis, tyrosine => dopamine => noradrenaline => adrenaline (module M00042, partly present)
1) L-Tyrosine <=> 3,4-Dihydroxy-L-phenylalanine. L-Tyrosine + Oxygen <=> 3,4-Dihydroxy-L-phenylalanine + H2O (R00731, EC 1.14.18.1). Catalysed by tyrosinase: 103798447. Alternatively: Tetrahydrobiopterin + L-Tyrosine + Oxygen <=> 3,4-Dihydroxy-L-phenylalanine + Dihydrobiopterin + H2O (R01815, EC 1.14.16.2). Catalysed by tyrosine 3-monooxygenase: TH (103802298), 103804380.
2) 3,4-Dihydroxy-L-phenylalanine <=> Dopamine. 3,4-Dihydroxy-L-phenylalanine <=> Dopamine + CO2 (R02080, EC 4.1.1.28). Catalysed by aromatic-L-amino-acid/L-tryptophan decarboxylase: DDC.
3) Dopamine <=> L-Noradrenaline. Dopamine + 2 Ascorbate + Oxygen <=> L-Noradrenaline + 2 Monodehydroascorbate + H2O (R02535, EC 1.14.17.1). Catalysed by dopamine beta-monooxygenase: DBH (103807315).
4) L-Noradrenaline <=> L-Adrenaline. Reaction R02533. No gene is listed for this step.

## Betaine degradation, bacteria, betaine => pyruvate (module M00975, partly present)
1) Betaine <=> N,N-Dimethylglycine. Reaction R13016. No gene is listed for this step.
2) N,N-Dimethylglycine <=> Sarcosine. Reaction R01565 (DMGDH), as in step 2 of module M00974.
3) Sarcosine <=> Glycine. Sarcosine + H2O + Oxygen <=> Glycine + Formaldehyde + Hydrogen peroxide (R00610, EC 1.5.3.1). Catalysed by sarcosine oxidase / L-pipecolate oxidase: PIPOX (103800142).
4) Glycine <=> L-Serine. Reaction R00945 (103802928, SHMT1), as in step 1 of module M00141.
5) L-Serine <=> Pyruvate. L-Serine <=> Pyruvate + Ammonia (R00220, EC 4.3.1.17, 4.3.1.19). Catalysed by threonine dehydratase: 103809219; L-serine/L-threonine ammonia-lyase: 103797579.

## Guanine ribonucleotide degradation, GMP => Urate (module M00959, partly present)
1) GMP <=> Guanosine. GMP + H2O <=> Guanosine + Orthophosphate (R01227, EC 3.1.3.5). Catalysed by 5'-nucleotidase: NT5C, NT5C2, 103807517, 103808960, NT5C1A, 103811195; 5'-nucleotidase: NT5E.
2) Guanosine <=> Guanine. Guanosine + Orthophosphate <=> Guanine + alpha-D-Ribose 1-phosphate (R02147, EC 2.4.2.1). Catalysed by purine-nucleoside phosphorylase: PNP; purine-nucleoside/S-methyl-5'-thioadenosine phosphorylase / adenosine deaminase: LACC1.
3) Guanine <=> Xanthine. Reaction R01676. No gene is listed for this step.
4) Xanthine <=> Urate. Reaction R02103 (XDH), as in step 7 of module M00958. Alternatively: Reaction R02107 (XDH), as in step 7 of module M00958.
